Chlorocyclohexane and chlorobenzene degradation - Bordetella genomosp. 13
KEGG pathway bgm00361
Organism: Bordetella genomosp. 13 (Prokaryotes > Bacteria > Betaproteobacteria > Bordetella)
Derived from the reference map by orthology, which does not show that the pathway is active here.
Only part of this genome's gene assignments is listed here.
Class: Metabolism > Xenobiotics biodegradation and metabolism

Reactions
- 2,5-Dichloro-carboxymethylenebut-2-en-4-olide => 2,5-Dichloro-4-oxohex-2-enedioate. 2,5-Dichloro-carboxymethylenebut-2-en-4-olide + H2O <=> 2,5-Dichloro-4-oxohex-2-enedioate (R06835, EC 3.1.1.45). Catalysed by carboxymethylenebutenolidase: CAL15_10410.
- cis-2-Chloro-4-carboxymethylenebut-2-en-1,4-olide => 2-Chloromaleylacetate. cis-2-Chloro-4-carboxymethylenebut-2-en-1,4-olide + H2O <=> 2-Chloromaleylacetate (R05511, EC 3.1.1.45). Catalysed by carboxymethylenebutenolidase: CAL15_10410.
- trans-4-Carboxymethylenebut-2-en-4-olide => 2-Maleylacetate. trans-4-Carboxymethylenebut-2-en-4-olide + H2O <=> 2-Maleylacetate (R06838, EC 3.1.1.45). Catalysed by carboxymethylenebutenolidase: CAL15_10410.
- cis-4-Carboxymethylenebut-2-en-4-olide => 2-Maleylacetate. cis-4-Carboxymethylenebut-2-en-4-olide + H2O <=> 2-Maleylacetate (R03893, EC 3.1.1.45). Catalysed by carboxymethylenebutenolidase: CAL15_10410.
- 3-Chloro-cis,cis-muconate => Protoanemonin. 3-Chloro-cis,cis-muconate <=> Protoanemonin + Hydrochloric acid + CO2 (R05390, EC 5.5.1.1). Catalysed by muconate cycloisomerase: CAL15_16890.
- Protoanemonin => cis-Acetylacrylate. Protoanemonin + H2O <=> cis-Acetylacrylate (R05510, EC 3.1.1.45). Catalysed by carboxymethylenebutenolidase: CAL15_10410.
- 2,3,5-Trichlorodienelactone => 2,3,5-Trichloromaleylacetate. 2,3,5-Trichlorodienelactone + H2O <=> 2,3,5-Trichloromaleylacetate (R09136, EC 3.1.1.45). Catalysed by carboxymethylenebutenolidase: CAL15_10410.
